Galactose metabolism in Fusobacterium nucleatum
Subsystem of 851.301 (emmamglass/PATHGENN), a genome-scale metabolic model of Fusobacterium nucleatum. It holds 11 reactions and 8 genes.
The model file names no subsystems; reactions are grouped by the subsystem or pathway that their identifiers have in BiGG, VMH, KEGG or MetaCyc, so a group may be only a fragment of its pathway.
The model names genes by KEGG entries, such as cbut:ATN24_03465. These are probably homologs, not this organism's own genes.

1. Protein-N(pai)-phosphohistidine:N-Acetyl-D-galactosamine N(pai)-phosphotransferase (rxn15728_c), EC 2.7.1.69
   N-Acetyl-beta-D-galactosamine + Protein N-pros-phosphohistidine <-> N-Acetyl-D-galactosamine 6-phosphate + Protein histidine  (cytosol)
   Genes: cbut:ATN24_03465

2. Stachyose Fructohydrolase (rxn33560_c), EC 3.2.1.26
   Stachyose + H2O <-> Manninotriose + D-Fructose  (cytosol)
   Genes: fhw:RN87_09490

3. Sucrose Alpha-Glucohydrolase (rxn33488_c), EC 3.2.1.10, 3.2.1.20, 3.2.1.26
   H2O + Sucrose <-> D-Fructose + ALPHA-D-GLUCOSE  (cytosol)
   Genes: fhw:RN87_09490

4. Raffinose Fructohydrolase (rxn31954_c), EC 3.2.1.26
   Melitose + H2O <-> Melibiose + D-Fructose  (cytosol)
   Genes: fhw:RN87_09490

5. CTP:D-Tagatose 6-phosphate 1-phosphotransferase (rxn32803_c), EC 2.7.1.11
   D-Tagatose 6-phosphate + CTP <-> D-Tagatose 1,6-biphosphate + H+ + CDP  (cytosol)
   Genes: fnc:HMPREF0946_01975

6. ITP:D-Tagatose 6-phosphate 1-phosphotransferase (rxn32571_c), EC 2.7.1.11
   ITP + D-Tagatose 6-phosphate <-> IDP + H+ + D-Tagatose 1,6-biphosphate  (cytosol)
   Genes: fnc:HMPREF0946_01975

7. UTP:D-Tagatose 6-phosphate 1-phosphotransferase (rxn32492_c), EC 2.7.1.11
   UTP + D-Tagatose 6-phosphate <-> UDP + H+ + D-Tagatose 1,6-biphosphate  (cytosol)
   Genes: fnc:HMPREF0946_01975

8. ATP:D-tagatose-6-phosphate 1-phosphotransferase (rxn33087_c), EC 2.7.1.11, 2.7.1.144, 2.7.1.56
   ATP + D-Tagatose 6-phosphate <-> ADP + H+ + D-Tagatose 1,6-biphosphate  (cytosol)
   Genes: fnc:HMPREF0946_01975

9. 4-epimerase (rxn38829_c), EC 5.1.3.2
   UDP-glucose <-> UDP-galactose  (cytosol)
   Genes: sbs:Sbal117_3016 or niw:Nisw_04345 or fhw:RN87_02310

10. UDPglucose:alpha-D-galactose-1-phosphate uridylyltransferase (rxn00701_c), EC 2.7.7.12
   UDP-glucose + D-Galactose 1-phosphate <-> UDP-galactose + Glucose-1-phosphate  (cytosol)
   Genes: fhw:RN87_02315

11. ATP:D-galactose 1-phosphotransferase (rxn34770_c), EC 2.7.1.6
   Galactose + ATP <-> D-Galactose 1-phosphate + ADP + H+  (cytosol)
   Genes: fhw:RN87_02320

Genes: cbut:ATN24_03465, fhw:RN87_09490, fnc:HMPREF0946_01975, sbs:Sbal117_3016, niw:Nisw_04345, fhw:RN87_02310, fhw:RN87_02320, fhw:RN87_02315